A KEGG organism pathway
Organism: Neisseria meningitidis M04-240196 (serogroup B) (Prokaryotes > Bacteria > Betaproteobacteria > Neisseria)
Derived from the reference map by orthology, which does not show that the pathway is active here.

Interactions and regulation (reference wiring, genes placed by orthology):
Key: -> activation, -| inhibition, => induced expression, =| repressed expression, --- binding, -+- dissociation, ..> indirect effect, -/- lost interaction, ... state change.
porB -> beta-Lactam antibiotics
beta-Lactam antibiotics -| mrcA; penA; the complex of mtrD + mtrC + mtrE/NMBM04240196_0499 [tolC]
beta-Lactam antibiotics -> NMBM04240196_0370 [ampG] (indirect effect)
NMBM04240196_0370 [ampG] -> nagZ (indirect effect)

Genes:
porB (NMBM04240196_1981): major outer membrane protein IB [K18133]
NMBM04240196_0370: permease, AmpG family [K08218]
nagZ (NMBM04240196_1635): beta-N-acetylhexosaminidase [K01207; EC 3.2.1.52]
mtrC (NMBM04240196_0519): membrane fusion protein MtrC [K03585]
mtrD (NMBM04240196_0520): multiple transferable resistance system protein MtrD [K18138]
mtrE (NMBM04240196_0521): multiple transferable resistance system protein MtrE [K18139]
NMBM04240196_0499: putative type I secretion outer membrane protein, TolC family [K12340]
mrcA (NMBM04240196_1749): penicillin-binding protein 1A [K05366; EC 2.4.99.28, 3.4.16.4]
penA (NMBM04240196_0421): penicillin-binding protein 2 [K03587; EC 3.4.16.4]

Name of this pathway: beta-Lactam resistance - Neisseria meningitidis M04-240196 (serogroup B)
KEGG pathway nmq01501
Class: Human Diseases > Drug resistance: antimicrobial
